Alanine and aspartate metabolism in Streptococcus agalactiae GB00884
Subsystem of AGORA2 Streptococcus agalactiae GB00884, a genome-scale metabolic model of Streptococcus agalactiae GB00884, version 2.01. It holds 8 reactions and 8 genes.

reaction | equation | compartment | EC | gene rule | PMID
Alanine Racemase | L-alanine ⇌ D-alanine | cytosol | 5.1.1.1 | 1154935.3.836.peg | -
D-alanine--D-alanine ligase (EC 6.3.2.4) | 2 D-alanine + ATP → ADP + D-Alanyl-D-alanine + H+ + phosphate | cytosol | 6.3.2.4 | - | -
N-Acetyl-L-Aspartate Amidohydrolase | N-acetyl-L-aspartate(2-) + H2O → Acetate + L-aspartate | cytosol | 3.5.1.15 | SAG0344_RS117020 | -
argininosuccinate synthase, reversible | L-aspartate + ATP + L-citrulline ⇌ AMP + N(omega)-(L-Arginino)succinate + H+ + Diphosphate | cytosol | 6.3.4.5 | 1154935.3.2063_23.peg | -
Argininosuccinate Lyase | N(omega)-(L-Arginino)succinate ⇌ L-arginine + Fumarate | cytosol | 4.3.2.1 | 1154935.3.2062_26.peg or 1154935.3.682_25.peg | -
asparagine synthetase | L-aspartate + ATP + Ammonium → AMP + L-asparagine + H+ + Diphosphate | cytosol | 6.3.1.1 | 1154935.3.1850.peg | -
L-Asparagine Amidohydrolase / Cyanoamino Acid Metabolism / Nitrogen Metabolism Ec:3.5.1.1 Ec:3.5.1.38 | L-asparagine + H2O → L-aspartate + Ammonium | cytosol | 3.5.1.38 | 1154935.3.841_15.peg | -
Aspartate Transaminase | 2-Oxoglutarate + L-aspartate ⇌ L-glutamate + Oxaloacetate | cytosol | 2.6.1.1 | 1154935.3.1926.peg | -